One subsystem of Cellulomonas_SEED_model (itsamit/GCM), a genome-scale metabolic model of an organism or community that the file does not name: 8 reactions and 10 genes.
The model file names no subsystems; reactions are grouped by the subsystem or pathway that their identifiers have in BiGG, VMH, KEGG or MetaCyc, so a group may be only a fragment of its pathway.

reaction | equation | compartment | EC | gene rule | PMID
(S)-Lactate:ferricytochrome-c 2-oxidoreductase | 2 Cytochrome + L-Lactate ⇌ Pyruvate + 2 H+ + 2 Cytochrome | cytosol_0 | 1.1.2.3 | fig|6666666.1000126.peg.3368 or fig|6666666.1000126.peg.654 | -
ATP pyruvate phosphate phosphotransferase | ATP + Phosphate + Pyruvate ⇌ PPi + AMP + Phosphoenolpyruvate + 2 H+ | cytosol_0 | 2.7.9.1 | fig|6666666.1000126.peg.1411 | -
phosphate oxaloacetate carboxy lyase adding phosphatephosphoenolpyruvate forming | Phosphate + Oxaloacetate + H+ ⇌ H2O + CO2 + Phosphoenolpyruvate | cytosol_0 | 4.1.1.31 | fig|6666666.1000126.peg.1451 | -
Acetyl-CoA:formate C-acetyltransferase | Acetyl-CoA + Formate ⇌ CoA + Pyruvate | cytosol_0 | 2.3.1.54 | fig|6666666.1000126.peg.1168 or fig|6666666.1000126.peg.1167 | -
S lactate acetaldehyde lyase formate forming | L-Lactate ⇌ Formate + Acetaldehyde | cytosol_0 | 4.1.2.36 | fig|6666666.1000126.peg.108 | -
acetyl CoA glyoxylate C acetyltransferase thioester hydrolysing carboxymethyl forming | H2O + Acetyl-CoA + Glyoxalate → CoA + H+ + L-Malate | cytosol_0 | 2.3.3.9, 4.1.3.2 | fig|6666666.1000126.peg.3579 | -
(S)-Malate:(acceptor) oxidoreductase | FAD + H+ + L-Malate ⇌ Oxaloacetate + FADH2 | cytosol_0 | 1.1.5.4 | fig|6666666.1000126.peg.980 | -
(S)-Malate:NADP+ oxidoreductase(oxaloacetate-decarboxylating) | NADP + L-Malate → NADPH + CO2 + Pyruvate | cytosol_0 | 1.1.1.40 | fig|6666666.1000126.peg.2104 | -

Subsystem: Pyruvate metabolism